Nostoc-punctiforme (paromita98/RECONSTRUCTION-OF-GENOME-SCALE-METABOLIC-MODEL): UDP-N-acetylmuramoyl-pentapeptide biosynthesis III (meso-diaminopimelate containing)
Organism: Nostoc punctiforme
8 reactions and 5 genes.

1. Phosphoenolpyruvate:UDP-N-acetyl-D-glucosamine 1-carboxyvinyl-transferase, EC 2.5.1.7
   Phosphoenolpyruvate + UDP-N-acetylglucosamine => Phosphate + UDP-N-acetylglucosamine enolpyruvate  (cytosol)
   Genes: NC_010628_1_7075951_7074686

2. UDP-N-acetylmuramate:NADP+ oxidoreductase, EC 1.3.1.98, 1.1.1.158
   H+ + NADH + UDP-N-acetylglucosamine enolpyruvate => NAD + UDP-MurNAc  (cytosol)
   Genes: NC_010628_1_547475_548314

3. UDP-N-acetylmuramate:L-alanine ligase (ADP-forming), EC 6.3.2.8
   ATP + L-Alanine + UDP-MurNAc => Phosphate + H+ + ADP + UDP-N-acetylmuramoyl-L-alanine  (cytosol)
   Genes: NC_010628_1_545802_547160

4. UDP-N-acetylmuramate:NADP+ oxidoreductase, EC 1.3.1.98, 1.1.1.158
   H+ + NADPH + UDP-N-acetylglucosamine enolpyruvate => NADP + UDP-MurNAc  (cytosol)
   Genes: NC_010628_1_547475_548314

5. D-AlanineD-Alanine ligase (ADP-forming), EC 6.3.2.4
   ATP + 2 D-Alanine => Phosphate + H+ + ADP + Ala-Ala  (cytosol)
   Genes: NC_010628_1_8229909_8228818

6. UDP-N-acetylmuramoyl-L-alanyl-D-glutamyl-L-lysine:alanyl-D-alanine ligase (ADP-forming), EC 6.3.2.10
   ATP + Ala-Ala + UDP-N-acetylmuramoyl-L-alanyl-D-glutamyl-L-lysine => Phosphate + H+ + ADP + UDP-N-acetylmuramoyl-L-alanyl-D-glutamyl-L-lysyl-D-alanyl-D-alanine  (cytosol)

7. UDP-N-acetylmuramoyl-L-alanyl-D-glutamyl-meso-2,6-diaminoheptanedioate:D-alanyl-D-alanine ligase(ADP-forming), EC 6.3.2.10
   ATP + Ala-Ala + UDP-N-acetylmuramoyl-L-alanyl-D-gamma-glutamyl-meso-2-6-diaminopimelate => Phosphate + H+ + ADP + UDP-N-acetylmuramoyl-L-alanyl-D-glutamyl-6-carboxy-L-lysyl-D-alanyl- D-alanine  (cytosol)

8. UDP-N-acetylmuramoyl-L-alanyl-D-glutamate:(L)-meso-2,6-diaminoheptanedioate gamma-ligase (ADP-forming), EC 6.3.2.13
   ATP + meso-2,6-Diaminopimelate + UDP-N-acetylmuramoyl-L-alanyl-D-glutamate => Phosphate + H+ + ADP + UDP-N-acetylmuramoyl-L-alanyl-D-gamma-glutamyl-meso-2-6-diaminopimelate  (cytosol)
   Genes: NC_010628_1_3111008_3109518